A KEGG organism pathway
Organism: Achromobacter pestifer (Prokaryotes > Bacteria > Betaproteobacteria > Achromobacter) (part 2 of 2)
Derived from the reference map by orthology, which does not show that the pathway is active here.

Reaction sequence 14:
Step 1: Octanoyl-[acp] => [Lipoyl-carrier protein E2]-N6-octanoyl-L-lysine. Octanoyl-[acp] + Lipoyl-carrier protein E2 <=> [Lipoyl-carrier protein E2]-N6-octanoyl-L-lysine + Acyl-carrier protein (R12427, EC 2.3.1.181). Catalysed by lipoyl(octanoyl) transferase: lipB (FOC84_13880).
Step 2: [Lipoyl-carrier protein E2]-N6-octanoyl-L-lysine => Enzyme N6-(dihydrolipoyl)lysine. [Lipoyl-carrier protein E2]-N6-octanoyl-L-lysine + [Fe-S] cluster scaffold protein carrying a [4Fe-4S]2+ cluster + 2 S-Adenosyl-L-methionine + 2 Reduced [2Fe-2S] ferredoxin + 8 H+ <=> Enzyme N6-(dihydrolipoyl)lysine + [Fe-S] cluster scaffold protein + 2 Hydrogen sulfide + 4 Fe2+ + 2 L-Methionine + 2 5'-Deoxyadenosine + 2 Oxidized [2Fe-2S] ferredoxin (R12423, EC 2.8.1.8). Catalysed by lipoyl synthase: lipA (FOC84_13895).
Step 3: From the substrate of step 1: Octanoyl-[acp] => [Glycine cleavage system H]-N6-octanoyl-L-lysine. Octanoyl-[acp] + Glycine cleavage system H <=> [Glycine cleavage system H]-N6-octanoyl-L-lysine + Acyl-carrier protein (R12428, EC 2.3.1.181). Catalysed by lipoyl(octanoyl) transferase: lipB.
Step 4: [Glycine cleavage system H]-N6-octanoyl-L-lysine => Dihydrolipoylprotein. [Glycine cleavage system H]-N6-octanoyl-L-lysine + [Fe-S] cluster scaffold protein carrying a [4Fe-4S]2+ cluster + 2 S-Adenosyl-L-methionine + 2 Reduced [2Fe-2S] ferredoxin + 8 H+ <=> Dihydrolipoylprotein + [Fe-S] cluster scaffold protein + 2 Hydrogen sulfide + 4 Fe2+ + 2 L-Methionine + 2 5'-Deoxyadenosine + 2 Oxidized [2Fe-2S] ferredoxin (R12424, EC 2.8.1.8). Catalysed by lipoyl synthase: lipA.

Reaction sequence 15:
Step 1: L-Glutamate => gamma-L-Glutamyl-L-cysteine. ATP + L-Glutamate + L-Cysteine <=> ADP + Orthophosphate + gamma-L-Glutamyl-L-cysteine (R00894, EC 6.3.2.2). Catalysed by glutamate---cysteine ligase: FOC84_10175.
Step 2: gamma-L-Glutamyl-L-cysteine => Glutathione. ATP + gamma-L-Glutamyl-L-cysteine + Glycine <=> ADP + Orthophosphate + Glutathione (R00497, EC 6.3.2.3). Catalysed by glutathione synthase: gshB (FOC84_01585).

Reaction sequence 16 (genes listed for only part of it):
Step 1: GTP => 2,5-Diamino-6-(5-phospho-D-ribosylamino)pyrimidin-4(3H)-one. GTP + 4 H2O <=> Formate + 2,5-Diamino-6-(5-phospho-D-ribosylamino)pyrimidin-4(3H)-one + 2 Orthophosphate (R00425, EC 3.5.4.25). Catalysed by GTP cyclohydrolase II: FOC84_15105; 3,4-dihydroxy 2-butanone 4-phosphate synthase / GTP cyclohydrolase II: ribB (FOC84_18085).
Step 2: 2,5-Diamino-6-(5-phospho-D-ribosylamino)pyrimidin-4(3H)-one => 5-Amino-6-(5'-phosphoribosylamino)uracil. 2,5-Diamino-6-(5-phospho-D-ribosylamino)pyrimidin-4(3H)-one + H2O <=> 5-Amino-6-(5'-phosphoribosylamino)uracil + Ammonia (R03459, EC 3.5.4.26). Catalysed by diaminohydroxyphosphoribosylaminopyrimidine deaminase / 5-amino-6-(5-phosphoribosylamino)uracil reductase: ribD (FOC84_09150).
Step 3: 5-Amino-6-(5'-phosphoribosylamino)uracil => 5-Amino-6-(5'-phospho-D-ribitylamino)uracil. 5-Amino-6-(5'-phospho-D-ribitylamino)uracil + NADP+ <=> 5-Amino-6-(5'-phosphoribosylamino)uracil + NADPH + H+ (R03458, EC 1.1.1.193). Catalysed by diaminohydroxyphosphoribosylaminopyrimidine deaminase / 5-amino-6-(5-phosphoribosylamino)uracil reductase: ribD.
Step 4: 5-Amino-6-(5'-phospho-D-ribitylamino)uracil => 5-Amino-6-(1-D-ribitylamino)uracil. Reaction R07280. No gene is listed for this step.
Step 5: New starting compound: D-Ribulose 5-phosphate => L-3,4-Dihydroxybutan-2-one 4-phosphate. D-Ribulose 5-phosphate <=> L-3,4-Dihydroxybutan-2-one 4-phosphate + Formate (R07281, EC 4.1.99.12). Catalysed by 3,4-dihydroxy 2-butanone 4-phosphate synthase: FOC84_12535; 3,4-dihydroxy 2-butanone 4-phosphate synthase / GTP cyclohydrolase II: ribB.
Step 6: 5-Amino-6-(1-D-ribitylamino)uracil + L-3,4-Dihydroxybutan-2-one 4-phosphate => 6,7-Dimethyl-8-(D-ribityl)lumazine. 5-Amino-6-(1-D-ribitylamino)uracil + L-3,4-Dihydroxybutan-2-one 4-phosphate <=> 6,7-Dimethyl-8-(D-ribityl)lumazine + 2 H2O + Orthophosphate (R04457, EC 2.5.1.78). Catalysed by 6,7-dimethyl-8-ribityllumazine synthase: FOC84_18090.
Step 7: 6,7-Dimethyl-8-(D-ribityl)lumazine => Riboflavin. 2 6,7-Dimethyl-8-(D-ribityl)lumazine <=> Riboflavin + 5-Amino-6-(1-D-ribitylamino)uracil (R00066, EC 2.5.1.9). Catalysed by riboflavin synthase: FOC84_32715.
Step 8: Riboflavin => FMN. ATP + Riboflavin <=> ADP + FMN (R00549, EC 2.7.1.26). Catalysed by riboflavin kinase / FMN adenylyltransferase: FOC84_25480.
Step 9: FMN => FAD. ATP + FMN <=> Diphosphate + FAD (R00161, EC 2.7.7.2). Catalysed by riboflavin kinase / FMN adenylyltransferase: FOC84_25480.

Reaction sequence 17 (genes listed for only part of it):
Step 1: L-Tryptophan => L-Formylkynurenine. L-Tryptophan + Oxygen <=> L-Formylkynurenine (R00678, EC 1.13.11.11). Catalysed by tryptophan 2,3-dioxygenase: kynA (FOC84_03710).
Step 2: L-Formylkynurenine => L-Kynurenine. L-Formylkynurenine + H2O <=> Formate + L-Kynurenine (R01959, EC 3.5.1.9). Catalysed by arylformamidase: kynB (FOC84_03705).
Step 3: L-Kynurenine => 3-Hydroxy-L-kynurenine. Reaction R01960. No gene is listed for this step.
Step 4: 3-Hydroxy-L-kynurenine => 3-Hydroxyanthranilate. 3-Hydroxy-L-kynurenine + H2O <=> 3-Hydroxyanthranilate + L-Alanine (R02668, EC 3.7.1.3). Catalysed by kynureninase: kynU (FOC84_19715).
Step 5: 3-Hydroxyanthranilate => 2-Amino-3-carboxymuconate semialdehyde. 3-Hydroxyanthranilate + Oxygen <=> 2-Amino-3-carboxymuconate semialdehyde (R02665, EC 1.13.11.6). Catalysed by 3-hydroxyanthranilate 3,4-dioxygenase: FOC84_18190.
Step 6: 2-Amino-3-carboxymuconate semialdehyde => Quinolinate. Quinolinate + H2O <=> 2-Amino-3-carboxymuconate semialdehyde (R04293). Non-enzymatic.
Step 7: Quinolinate => Nicotinate D-ribonucleotide. Reaction R03348 (FOC84_08955), as in step 3 of reaction sequence 7.
Step 8: Nicotinate D-ribonucleotide => Deamino-NAD+. Reaction R03005 (nadD), as in step 4 of reaction sequence 7.
Step 9: Deamino-NAD+ => NAD+. Reaction R00257 (FOC84_32535), as in step 5 of reaction sequence 7.

Reaction sequence 18:
Step 1: L-Glutamine => Carbamoyl phosphate. 2 ATP + L-Glutamine + HCO3- + H2O <=> 2 ADP + Orthophosphate + L-Glutamate + Carbamoyl phosphate (R00575, EC 6.3.5.5). Catalysed by carbamoyl-phosphate synthase large subunit: carB (FOC84_20995); carbamoyl-phosphate synthase small subunit: carA (FOC84_20990).
Step 2: Carbamoyl phosphate => N-Carbamoyl-L-aspartate. Carbamoyl phosphate + L-Aspartate <=> Orthophosphate + N-Carbamoyl-L-aspartate (R01397, EC 2.1.3.2). Catalysed by aspartate carbamoyltransferase catalytic subunit: FOC84_03255, FOC84_09490.
Step 3: N-Carbamoyl-L-aspartate => (S)-Dihydroorotate. (S)-Dihydroorotate + H2O <=> N-Carbamoyl-L-aspartate (R01993, EC 3.5.2.3). Catalysed by dihydroorotase: pyrC (FOC84_08475), FOC84_09485, FOC84_10780.
Step 4: (S)-Dihydroorotate => Orotate. (S)-Dihydroorotate + Quinone <=> Orotate + Hydroquinone (R01868, EC 1.3.5.2). Catalysed by dihydroorotate dehydrogenase: FOC84_07290.
Step 5: Orotate + 5-Phospho-alpha-D-ribose 1-diphosphate => Orotidine 5'-phosphate. Orotidine 5'-phosphate + Diphosphate <=> Orotate + 5-Phospho-alpha-D-ribose 1-diphosphate (R01870, EC 2.4.2.10). Catalysed by orotate phosphoribosyltransferase: pyrE (FOC84_14350).
Step 6: Orotidine 5'-phosphate => UMP. Orotidine 5'-phosphate <=> UMP + CO2 (R00965, EC 4.1.1.23). Catalysed by orotidine-5'-phosphate decarboxylase: pyrF (FOC84_18115).

Reaction sequence 19 (genes listed for only part of it):
Step 1: Sulfur-carrier protein => Adenylyl-[sulfur-carrier protein]. Reaction R07459. No gene is listed for this step.
Step 2: Adenylyl-[sulfur-carrier protein] => Thiocarboxy-[sulfur-carrier protein]. Reaction R07461. No gene is listed for this step.
Step 3: New starting compound: L-Tyrosine => Iminoglycine. Reaction R10246. No gene is listed for this step.
Step 4: 1-Deoxy-D-xylulose 5-phosphate + Iminoglycine + Thiocarboxy-[sulfur-carrier protein] => 2-[(2R,5Z)-2-Carboxy-4-methylthiazol-5(2H)-ylidene]ethyl phosphate. 1-Deoxy-D-xylulose 5-phosphate + Iminoglycine + Thiocarboxy-[sulfur-carrier protein] <=> 2-[(2R,5Z)-2-Carboxy-4-methylthiazol-5(2H)-ylidene]ethyl phosphate + Sulfur-carrier protein + 2 H2O (R10247, EC 2.8.1.10). Catalysed by thiazole synthase: FOC84_09990.
Step 5: 2-[(2R,5Z)-2-Carboxy-4-methylthiazol-5(2H)-ylidene]ethyl phosphate => 2-(2-Carboxy-4-methylthiazol-5-yl)ethyl phosphate. Reaction R09977. No gene is listed for this step.
Step 6: New starting compound: Aminoimidazole ribotide => 4-Amino-2-methyl-5-(phosphooxymethyl)pyrimidine. Aminoimidazole ribotide + S-Adenosyl-L-methionine <=> 4-Amino-2-methyl-5-(phosphooxymethyl)pyrimidine + 5'-Deoxyadenosine + L-Methionine + Formate + CO (R03472, EC 4.1.99.17). Catalysed by phosphomethylpyrimidine synthase: thiC (FOC84_14845).
Step 7: 4-Amino-2-methyl-5-(phosphooxymethyl)pyrimidine => 4-Amino-5-hydroxymethyl-2-methylpyrimidine diphosphate. ATP + 4-Amino-2-methyl-5-(phosphooxymethyl)pyrimidine <=> ADP + 4-Amino-5-hydroxymethyl-2-methylpyrimidine diphosphate (R04509, EC 2.7.4.7). Catalysed by hydroxymethylpyrimidine/phosphomethylpyrimidine kinase: FOC84_09510, thiD (FOC84_09995).
Step 8: 4-Amino-5-hydroxymethyl-2-methylpyrimidine diphosphate + 2-(2-Carboxy-4-methylthiazol-5-yl)ethyl phosphate => Thiamin monophosphate. 4-Amino-5-hydroxymethyl-2-methylpyrimidine diphosphate + 2-(2-Carboxy-4-methylthiazol-5-yl)ethyl phosphate <=> Thiamin monophosphate + Diphosphate + CO2 (R10712, EC 2.5.1.3). Catalysed by thiamine-phosphate pyrophosphorylase: FOC84_09515.
Step 9: Thiamin monophosphate => Thiamin diphosphate. ATP + Thiamin monophosphate <=> ADP + Thiamin diphosphate (R00617, EC 2.7.4.16). Catalysed by thiamine-monophosphate kinase: thiL (FOC84_18100).

Reaction sequence 20 (genes listed for only part of it):
Step 1: D-Erythrose 4-phosphate <=> 4-Phospho-D-erythronate. Reaction R01825. No gene is listed for this step.
Step 2: 4-Phospho-D-erythronate <=> 2-Oxo-3-hydroxy-4-phosphobutanoate. Reaction R04210. No gene is listed for this step.
Step 3: 2-Oxo-3-hydroxy-4-phosphobutanoate <=> O-Phospho-4-hydroxy-L-threonine. O-Phospho-4-hydroxy-L-threonine + 2-Oxoglutarate <=> 2-Oxo-3-hydroxy-4-phosphobutanoate + L-Glutamate (R05085, EC 2.6.1.52). Catalysed by phosphoserine aminotransferase: serC (FOC84_04025), serC (FOC84_16965).
Step 4: O-Phospho-4-hydroxy-L-threonine => 2-Amino-3-oxo-4-phosphonooxybutyrate. O-Phospho-4-hydroxy-L-threonine + NAD+ <=> 2-Amino-3-oxo-4-phosphonooxybutyrate + NADH + H+ (R05681, EC 1.1.1.262). Catalysed by 4-hydroxythreonine-4-phosphate dehydrogenase: pdxA (FOC84_03340), FOC84_24115.
Step 5: 2-Amino-3-oxo-4-phosphonooxybutyrate => 3-Amino-2-oxopropyl phosphate. 2-Amino-3-oxo-4-phosphonooxybutyrate <=> 3-Amino-2-oxopropyl phosphate + CO2 (R07406, EC 1.1.1.262). Catalysed by 4-hydroxythreonine-4-phosphate dehydrogenase: pdxA, FOC84_24115.
Step 6: 3-Amino-2-oxopropyl phosphate => Pyridoxine phosphate. 3-Amino-2-oxopropyl phosphate + 1-Deoxy-D-xylulose 5-phosphate <=> Pyridoxine phosphate + Orthophosphate + 2 H2O (R05838, EC 2.6.99.2). Catalysed by pyridoxine 5-phosphate synthase: pdxJ (FOC84_23980).
Step 7: Pyridoxine phosphate => Pyridoxal phosphate. Pyridoxine phosphate + Oxygen <=> Hydrogen peroxide + Pyridoxal phosphate (R00278, EC 1.4.3.5). Catalysed by pyridoxamine 5'-phosphate oxidase: pdxH (FOC84_07745).

Reaction sequence 21 (genes listed for only part of it):
Step 1: 5-Amino-6-(1-D-ribitylamino)uracil => 5-Amino-5-(4-hydroxybenzyl)-6-(D-ribitylimino)-5,6-dihydrouracil. Reaction R12161. No gene is listed for this step.
Step 2: 5-Amino-5-(4-hydroxybenzyl)-6-(D-ribitylimino)-5,6-dihydrouracil => 7,8-Didemethyl-8-hydroxy-5-deazariboflavin. Reaction R12162. No gene is listed for this step.
Step 3: New starting compound: (2S)-2-Phospholactate => (2S)-Lactyl-2-diphospho-5'-guanosine. (2S)-2-Phospholactate + GTP <=> (2S)-Lactyl-2-diphospho-5'-guanosine + Diphosphate (R09397, EC 2.7.7.68). Catalysed by 2-phospho-L-lactate/phosphoenolpyruvate guanylyltransferase: cofC (FOC84_15070).
Step 4: (2S)-Lactyl-2-diphospho-5'-guanosine + 7,8-Didemethyl-8-hydroxy-5-deazariboflavin => Coenzyme F420-0. 7,8-Didemethyl-8-hydroxy-5-deazariboflavin + (2S)-Lactyl-2-diphospho-5'-guanosine <=> Coenzyme F420-0 + GMP (R09398, EC 2.7.8.28). Catalysed by LPPG:FO 2-phospho-L-lactate transferase: FOC84_15065.
Step 5: Coenzyme F420-0 => Coenzyme F420-1. Coenzyme F420-0 + GTP + L-Glutamate <=> Coenzyme F420-1 + GDP + Orthophosphate (R09399, EC 6.3.2.31). Catalysed by coenzyme F420-0:L-glutamate ligase / coenzyme F420-1:gamma-L-glutamate ligase: cofE (FOC84_15075).
Step 6: Coenzyme F420-1 => Coenzyme F420. Coenzyme F420-1 + GTP + L-Glutamate <=> Coenzyme F420 + GDP + Orthophosphate (R09400, EC 6.3.2.34). Catalysed by coenzyme F420-0:L-glutamate ligase / coenzyme F420-1:gamma-L-glutamate ligase: cofE.

Reaction sequence 22 (genes listed for only part of it):
Step 1: Tetrahydrofolate => 5,10-Methylenetetrahydrofolate. 5,10-Methylenetetrahydrofolate + Glycine + H2O <=> Tetrahydrofolate + L-Serine (R00945, EC 2.1.2.1). Catalysed by glycine hydroxymethyltransferase: FOC84_09170, FOC84_16975.
Step 2: 5,10-Methylenetetrahydrofolate <=> 5,10-Methenyltetrahydrofolate. 5,10-Methylenetetrahydrofolate + NADP+ <=> 5,10-Methenyltetrahydrofolate + NADPH (R01220, EC 1.5.1.5). Catalysed by methylenetetrahydrofolate dehydrogenase (NADP+) / methenyltetrahydrofolate cyclohydrolase: folD (FOC84_32205).
Step 3: 5,10-Methenyltetrahydrofolate <=> 10-Formyltetrahydrofolate. 5,10-Methenyltetrahydrofolate + H2O <=> 10-Formyltetrahydrofolate + H+ (R01655, EC 3.5.4.9). Catalysed by methylenetetrahydrofolate dehydrogenase (NADP+) / methenyltetrahydrofolate cyclohydrolase: folD.
Step 4: 10-Formyltetrahydrofolate => Tetrahydrofolate. Reaction R00943. No gene is listed for this step.

Further reactions:
2-Succinylbenzoyl-CoA => 1,4-Dihydroxy-2-naphthoyl-CoA. 2-Succinylbenzoyl-CoA <=> 1,4-Dihydroxy-2-naphthoyl-CoA + H2O (R07263, EC 4.1.3.36). Catalysed by naphthoate synthase: FOC84_16805.
Demethylmenaquinol => Menaquinol. Demethylmenaquinol + S-Adenosyl-L-methionine <=> Menaquinol + S-Adenosyl-L-homocysteine (R09736, EC 2.1.1.163). Catalysed by demethylmenaquinone methyltransferase / 2-methoxy-6-polyprenyl-1,4-benzoquinol methylase: ubiE.
Cob(II)yrinate a,c diamide => Adenosyl cobyrinate a,c diamide. 2 ATP + 2 Cob(II)yrinate a,c diamide + [Reduced NADPH---hemoprotein reductase] <=> 2 Triphosphate + 2 Adenosyl cobyrinate a,c diamide + [Oxidized NADPH---hemoprotein reductase] (R12184, EC 2.5.1.17). Catalysed by cob(I)alamin adenosyltransferase: FOC84_13910.
Coproporphyrin III => Fe-coproporphyrin III. Fe-coproporphyrin III + 2 H+ <=> Coproporphyrin III + Fe2+ (R11329, EC 4.99.1.9). Catalysed by protoporphyrin/coproporphyrin ferrochelatase: FOC84_07025.
D-Glucose 1-phosphate => UDP-glucose. UTP + D-Glucose 1-phosphate <=> Diphosphate + UDP-glucose (R00289, EC 2.7.7.9). Catalysed by UTP--glucose-1-phosphate uridylyltransferase: galU (FOC84_07365).
UDP-glucose => UDP-glucuronate. UDP-glucose + H2O + 2 NAD+ <=> UDP-glucuronate + 2 NADH + 2 H+ (R00286, EC 1.1.1.22). Catalysed by UDPglucose 6-dehydrogenase: FOC84_11650.
L-Gulonate => L-Gulono-1,4-lactone. L-Gulono-1,4-lactone + H2O <=> L-Gulonate (R02933, EC 3.1.1.17). Catalysed by gluconolactonase: FOC84_01465, FOC84_22250.
3-Aminopropanal => beta-Alanine. 3-Aminopropanal + NAD+ + H2O <=> beta-Alanine + NADH + H+ (R00904, EC 1.2.1.3). Catalysed by aldehyde dehydrogenase (NAD+): FOC84_32720.
8-Amino-7-(carboxyamino)nonanoate => Dethiobiotin. 8-Amino-7-(carboxyamino)nonanoate + ATP <=> Dethiobiotin + ADP + Orthophosphate (R12934, EC 6.3.3.3). Catalysed by dethiobiotin synthetase: bioD.
Siroheme => 12,18-Didecarboxysiroheme. Siroheme <=> 12,18-Didecarboxysiroheme + 2 CO2 (R12000, EC 4.1.1.111). Catalysed by siroheme decarboxylase: FOC84_06410, FOC84_06415, FOC84_06420.
Chorismate => 4-Amino-4-deoxychorismate. Chorismate + L-Glutamine <=> 4-Amino-4-deoxychorismate + L-Glutamate (R01716, EC 2.6.1.85). Catalysed by para-aminobenzoate synthetase component I: FOC84_07665.
4-Amino-4-deoxychorismate => 4-Aminobenzoate. 4-Amino-4-deoxychorismate <=> 4-Aminobenzoate + Pyruvate (R05553, EC 4.1.3.38). Catalysed by 4-amino-4-deoxychorismate lyase: FOC84_07670.
Phylloquinone => Phylloquinol. Phylloquinone + NADH + H+ <=> Phylloquinol + NAD+ (R03816, EC 1.6.5.2). Catalysed by NAD(P)H dehydrogenase (quinone): FOC84_18405; NAD(P)H dehydrogenase (quinone): FOC84_26805.
Heme => Heme O. Heme + H2O + trans,trans-Farnesyl diphosphate <=> Heme O + Diphosphate (R07411, EC 2.5.1.141). Catalysed by heme o synthase: FOC84_11685.
Heme O => Heme A. Heme O + H2O + 2 Acceptor <=> Heme A + 2 Reduced acceptor (R07412, EC 1.17.99.9). Catalysed by heme a synthase: FOC84_11690.
GTP => 7,8-Dihydroneopterin 3'-triphosphate. GTP + H2O <=> 7,8-Dihydroneopterin 3'-triphosphate + Formate (R00424, EC 3.5.4.16). Catalysed by GTP cyclohydrolase IA: folE; GTP cyclohydrolase IB: FOC84_03385.
7,8-Dihydroneopterin 3'-triphosphate => 6-Pyruvoyltetrahydropterin. 7,8-Dihydroneopterin 3'-triphosphate <=> 6-Pyruvoyltetrahydropterin + Triphosphate (R04286, EC 4.2.3.12). Catalysed by 6-pyruvoyltetrahydropterin/6-carboxytetrahydropterin synthase: queD (FOC84_27900).
4-Methyl-5-(2-phosphooxyethyl)thiazole + 4-Amino-5-hydroxymethyl-2-methylpyrimidine diphosphate => Thiamin monophosphate. 4-Amino-5-hydroxymethyl-2-methylpyrimidine diphosphate + 4-Methyl-5-(2-phosphooxyethyl)thiazole <=> Diphosphate + Thiamin monophosphate (R03223, EC 2.5.1.3). Catalysed by thiamine-phosphate pyrophosphorylase: FOC84_09515.
Menaquinone => Menaquinol. Menaquinone + H+ + NADH <=> Menaquinol + NAD+ (R02964, EC 1.6.5.2). Catalysed by NAD(P)H dehydrogenase (quinone): FOC84_18405; NAD(P)H dehydrogenase (quinone): FOC84_26805.
NAD+ => NADP+. ATP + NAD+ <=> ADP + NADP+ (R00104, EC 2.7.1.23). Catalysed by NAD+ kinase: FOC84_07035.
Dihydrofolate <=> Folate. Dihydrofolate + NAD+ <=> Folate + NADH + H+ (R02235, EC 1.5.1.3). Catalysed by dihydrofolate reductase: FOC84_17680.
Folate => Tetrahydrofolate. Tetrahydrofolate + 2 NAD+ <=> Folate + 2 NADH + 2 H+ (R00937, EC 1.5.1.3). Catalysed by dihydrofolate reductase: FOC84_17680.
Tetrahydrofolate <=> THF-L-glutamate. ATP + Tetrahydrofolate + L-Glutamate <=> ADP + Orthophosphate + THF-L-glutamate (R00942, EC 6.3.2.17). Catalysed by dihydrofolate synthase / folylpolyglutamate synthase: folC.
Folate => Tetrahydrofolate. Tetrahydrofolate + 2 NADP+ <=> Folate + 2 NADPH + 2 H+ (R00940, EC 1.5.1.3). Catalysed by dihydrofolate reductase: FOC84_17680.
Dihydrofolate <=> Folate. Dihydrofolate + NADP+ <=> Folate + NADPH + H+ (R02236, EC 1.5.1.3). Catalysed by dihydrofolate reductase: FOC84_17680.
Thiamine => 5-(2-Hydroxyethyl)-4-methylthiazole + 4-Amino-5-hydroxymethyl-2-methylpyrimidine. Thiamine + H2O <=> 4-Amino-5-hydroxymethyl-2-methylpyrimidine + 5-(2-Hydroxyethyl)-4-methylthiazole + H+ (R02133, EC 3.5.99.2). Catalysed by thiaminase (transcriptional activator TenA): tenA (FOC84_14160).
4-Amino-5-hydroxymethyl-2-methylpyrimidine => 4-Amino-2-methyl-5-(phosphooxymethyl)pyrimidine. ATP + 4-Amino-5-hydroxymethyl-2-methylpyrimidine <=> ADP + 4-Amino-2-methyl-5-(phosphooxymethyl)pyrimidine (R03471, EC 2.7.1.49). Catalysed by hydroxymethylpyrimidine/phosphomethylpyrimidine kinase: FOC84_09510, thiD.
5-(2-Hydroxyethyl)-4-methylthiazole => 4-Methyl-5-(2-phosphooxyethyl)thiazole. ATP + 5-(2-Hydroxyethyl)-4-methylthiazole <=> ADP + 4-Methyl-5-(2-phosphooxyethyl)thiazole (R04448, EC 2.7.1.50). Catalysed by hydroxyethylthiazole kinase: thiM (FOC84_25970).
Enzyme N6-(dihydrolipoyl)lysine <=> Enzyme N6-(lipoyl)lysine. Enzyme N6-(dihydrolipoyl)lysine + NAD+ <=> Enzyme N6-(lipoyl)lysine + NADH + H+ (R07618, EC 1.8.1.4). Catalysed by dihydrolipoyl dehydrogenase: lpdA (FOC84_04360), lpdA (FOC84_09795), FOC84_28405, lpdA (FOC84_32180), lpdA (FOC84_32630).
Pyridoxal <=> Pyridoxal phosphate. ATP + Pyridoxal <=> ADP + Pyridoxal phosphate (R00174, EC 2.7.1.35). Catalysed by pyridoxine kinase: pdxK (FOC84_22300).
L-Methionine => S-Adenosyl-L-methionine. Orthophosphate + Diphosphate + S-Adenosyl-L-methionine <=> ATP + L-Methionine + H2O (R00177, EC 2.5.1.6). Catalysed by S-adenosylmethionine synthetase: FOC84_13995.
Nicotinate => Nicotinate D-ribonucleotide. Nicotinate D-ribonucleotide + Diphosphate + ADP + Orthophosphate <=> Nicotinate + 5-Phospho-alpha-D-ribose 1-diphosphate + ATP + H2O + H+ (R01724, EC 6.3.4.21). Catalysed by nicotinate phosphoribosyltransferase: pncB (FOC84_04990).
Cob(I)alamin => Cobamide coenzyme. ATP + Cob(I)alamin <=> Triphosphate + Cobamide coenzyme (R01492, EC 2.5.1.17). Catalysed by cob(I)alamin adenosyltransferase: FOC84_13910.
Pyridoxine <=> Pyridoxine phosphate. ATP + Pyridoxine <=> ADP + Pyridoxine phosphate (R01909, EC 2.7.1.35). Catalysed by pyridoxine kinase: pdxK.
3-(4-Hydroxyphenyl)pyruvate => Homogentisate. 3-(4-Hydroxyphenyl)pyruvate + Oxygen <=> Homogentisate + CO2 (R02521, EC 1.13.11.27). Catalysed by 4-hydroxyphenylpyruvate dioxygenase: hppD (FOC84_08545).
L-Cysteine => [Enzyme]-S-sulfanylcysteine. [Enzyme]-cysteine + L-Cysteine <=> [Enzyme]-S-sulfanylcysteine + L-Alanine (R07460, EC 2.8.1.7). Catalysed by cysteine desulfurase: FOC84_25770.
Octanoic acid => [Lipoyl-carrier protein E2]-N6-octanoyl-L-lysine. ATP + Octanoic acid + Lipoyl-carrier protein E2 <=> [Lipoyl-carrier protein E2]-N6-octanoyl-L-lysine + AMP + Diphosphate (R12429, EC 6.3.1.20). Catalysed by lipoate---protein ligase: FOC84_31475.
7,8-Dihydrobiopterin => Tetrahydrobiopterin. Tetrahydrobiopterin + NADP+ <=> 7,8-Dihydrobiopterin + NADPH + H+ (R11765, EC 1.5.1.3). Catalysed by dihydrofolate reductase: FOC84_17680.
THF-polyglutamate <=> THF-polyglutamate. ATP + THF-polyglutamate(n) + L-Glutamate <=> ADP + Orthophosphate + THF-polyglutamate(n+1) (R04241, EC 6.3.2.17). Catalysed by dihydrofolate synthase / folylpolyglutamate synthase: folC.

Other genes on the map:
FOC84_30865: SCP2 sterol-binding domain-containing protein [K24843]

Name of this pathway: Biosynthesis of cofactors - Achromobacter pestifer
KEGG pathway apes01240

Modules complete in this genome:
Tetrahydrofolate biosynthesis, GTP => THF (M00126)
Adenine ribonucleotide biosynthesis, IMP => ADP,ATP (M00049)
Pyrimidine ribonucleotide biosynthesis, UMP => UDP/UTP,CDP/CTP (M00052)
NAD biosynthesis, aspartate => quinolinate => NAD (M00115)
Ubiquinone biosynthesis, prokaryotes, chorismate (+ polyprenyl-PP) => ubiquinol (M00117)
Glutathione biosynthesis, glutamate => glutathione (M00118)
Pantothenate biosynthesis, valine/L-aspartate => pantothenate (M00119)
Coenzyme A biosynthesis, pantothenate => CoA (M00120)
Heme biosynthesis, plants and bacteria, glutamate => heme (M00121)
Biotin biosynthesis, pimeloyl-ACP/CoA => biotin (M00123)
Pimeloyl-ACP biosynthesis, BioC-BioH pathway, malonyl-ACP => pimeloyl-ACP (M00572)
Siroheme biosynthesis, glutamyl-tRNA => siroheme (M00846)
Lipoic acid biosynthesis, plants and bacteria, octanoyl-ACP => dihydrolipoyl-E2/H (M00881)
Molybdenum cofactor biosynthesis, GTP => molybdenum cofactor (M00880)
Ubiquinone biosynthesis, O2-independent, prokaryotes, chorismate (+ polyprenyl-PP) => ubiquinol (M00989)
